A KEGG organism pathway
Organism: Rhodococcus sp. p52 (Prokaryotes > Bacteria > Actinomycetota > Rhodococcus)
Derived from the reference map by orthology, which does not show that the pathway is active here.

Reaction sequence 1:
1) D-Fructose 6-phosphate <=> D-Mannose 6-phosphate. D-Mannose 6-phosphate <=> D-Fructose 6-phosphate (R00772, EC 5.3.1.8). Catalysed by mannose-6-phosphate isomerase: IM25_21940.
2) D-Mannose 6-phosphate <=> D-Mannose 1-phosphate (R01818, EC 5.4.2.8). Catalysed by phosphomannomutase: IM25_21950, IM25_22265.
3) D-Mannose 1-phosphate => GDP-mannose. GTP + D-Mannose 1-phosphate <=> Diphosphate + GDP-mannose (R00885, EC 2.7.7.13). Catalysed by mannose-1-phosphate guanylyltransferase: IM25_21990.

Further reactions:
* D-Fructose => D-Fructose 6-phosphate. ATP + D-Fructose <=> ADP + D-Fructose 6-phosphate (R00760, EC 2.7.1.4). Catalysed by fructokinase: IM25_11950.
* D-Fructose 6-phosphate => D-Fructose 1,6-bisphosphate. ATP + D-Fructose 6-phosphate <=> ADP + D-Fructose 1,6-bisphosphate (R00756, EC 2.7.1.11). Catalysed by 6-phosphofructokinase 2: IM25_16455; ATP-dependent phosphofructokinase / diphosphate-dependent phosphofructokinase: IM25_20790.
* D-Fructose 1,6-bisphosphate => D-Fructose 6-phosphate. D-Fructose 1,6-bisphosphate + H2O <=> D-Fructose 6-phosphate + Orthophosphate (R00762, EC 3.1.3.11). Catalysed by fructose-1,6-bisphosphatase II: IM25_11690.
* D-Fructose 6-phosphate <=> D-Fructose 1,6-bisphosphate. Diphosphate + D-Fructose 6-phosphate <=> Orthophosphate + D-Fructose 1,6-bisphosphate (R00764, EC 2.7.1.90). Catalysed by ATP-dependent phosphofructokinase / diphosphate-dependent phosphofructokinase: IM25_20790.
* D-Fructose 1,6-bisphosphate <=> D-Glyceraldehyde 3-phosphate. D-Fructose 1,6-bisphosphate <=> Glycerone phosphate + D-Glyceraldehyde 3-phosphate (R01068, EC 4.1.2.13). Catalysed by fructose-bisphosphate aldolase, class II: IM25_02340.
* D-Glyceraldehyde 3-phosphate <=> Glycerone phosphate (R01015, EC 5.3.1.1). Catalysed by triosephosphate isomerase (TIM): IM25_16525.
* D-Fructose 1-phosphate <=> Glycerone phosphate + D-Glyceraldehyde (R02568, EC 4.1.2.13). Catalysed by fructose-bisphosphate aldolase, class II: IM25_02340.
* D-Fructose 1-phosphate => D-Fructose 1,6-bisphosphate. ATP + D-Fructose 1-phosphate <=> ADP + D-Fructose 1,6-bisphosphate (R13203, EC 2.7.1.56). Catalysed by 1-phosphofructokinase: IM25_01495, IM25_15650.
* D-Fructose => D-Fructose 1-phosphate. Protein N(pi)-phospho-L-histidine + D-Fructose <=> Protein histidine + D-Fructose 1-phosphate (R03232, EC 2.7.1.202). Catalysed by fructose PTS system EIIBC or EIIC component: IM25_15645.
* 1,4-beta-D-Mannan => D-Mannose. 1,4-beta-D-Mannan + (n-1) H2O <=> n D-Mannose (R01332, EC 3.2.1.78). Catalysed by mannan endo-1,4-beta-mannosidase: IM25_21030; mannan endo-1,4-beta-mannosidase: IM25_03040, IM25_17020.
* D-Sorbitol <=> D-Fructose. D-Sorbitol + NAD+ <=> D-Fructose + NADH + H+ (R00875, EC 1.1.1.14). Catalysed by L-iditol 2-dehydrogenase: IM25_11940.
* D-Allose 6-phosphate <=> D-Allulose 6-phosphate (R09030, EC 5.3.1.6). Catalysed by ribose 5-phosphate isomerase B: IM25_14495.
* Mannitol <=> D-Fructose. Mannitol + NAD+ <=> D-Fructose + NADH + H+ (R00868, EC 1.1.1.67). Catalysed by mannitol 2-dehydrogenase: IM25_11945.

Compounds on the reference map, across all species:
D-Fructose 6-phosphate; D-Fructose; GDP-mannose; Glycerone phosphate; D-Glyceraldehyde 3-phosphate; D-Mannose; (S)-Lactate; L-Sorbose; alpha-D-Glucose; D-Mannose 6-phosphate; GDP-L-fucose; D-Fructose 1,6-bisphosphate; Mannitol; (S)-Lactaldehyde; Mannan; L-Rhamnose; D-Glyceraldehyde; D-Mannose 1-phosphate; D-Mannitol 1-phosphate; beta-D-Fructose 2,6-bisphosphate; D-Sorbitol; L-Rhamnulose; GDP-D-mannuronate; L-Fucose; D-Fructose 1-phosphate; Sorbitol 6-phosphate; L-Fuculose 1-phosphate; L-Rhamnulose 1-phosphate; GDP-4-dehydro-6-deoxy-D-mannose; Fructan; D-Allose; L-Fuconate; L-Fuculose; (Alginate)n; L-Rhamnonate; L-Rhamnofuranose; 1,4-beta-D-Mannan; Sorbose 1-phosphate; D-Allose 6-phosphate; GDP-6-deoxy-D-talose; L-Fucose 1-phosphate; L-Rhamnono-1,4-lactone; GDP-6-deoxy-D-mannose; beta-D-Fructose 2-phosphate; 2-Dehydro-3-deoxy-L-fuconate; 2-Dehydro-3-deoxy-L-rhamnonate; (beta-D-Mannuronate)n; Oligouronide with 4-deoxy-alpha-L-erythro-hex-4-enopyranuronosyl group; ADP-mannose; 2-(alpha-D-Mannosyl)-3-phosphoglycerate; 2-O-(alpha-D-Mannosyl)-D-glycerate; L-Fucono-1,5-lactone; D-Allulose 6-phosphate; 2,4-Diketo-3-deoxy-L-fuconate; beta-L-Fucopyranose

The pathway described above: Fructose and mannose metabolism - Rhodococcus sp. p52
KEGG pathway rhq00051
Class: Metabolism > Carbohydrate metabolism

Modules complete in this genome:
* GDP-Man biosynthesis, Fru-6P => GDP-Man (M01000)

Related pathways:
* Glycolysis / Gluconeogenesis; Galactose metabolism; Amino sugar and nucleotide sugar metabolism; Pyruvate metabolism
